Histidine metabolism in Shewanella oneidensis MR-1
Subsystem of Published model iSO783, a genome-scale metabolic model of Shewanella oneidensis MR-1. It holds 12 reactions and 11 genes.
The model file names no subsystems; reactions are grouped by the subsystem or pathway that their identifiers have in BiGG, VMH, KEGG or MetaCyc, so a group may be only a fragment of its pathway.

reaction | equation | compartment | EC | gene rule | PMID
IG3PS: Imidazole-glycerol-3-phosphate synthase | gln-L + prlp -> aicar + eig3p + glu-L + 2 h | cytoplasm | 2.4.2.-, 4.1.3.-, 4.3.2. | SO2068 and SO2070 | -
IGPDH: Imidazoleglycerol-phosphate dehydratase | eig3p + h -> h2o + imacp | cytoplasm | 4.2.1.19 | SO2071 | -
HSTPT: Histidinol-phosphate transaminase | glu-L + imacp -> akg + h + hisp | cytoplasm | 2.6.1.9 | SO2072 | -
HISTP: Histidinol-phosphatase | h2o + hisp -> histd + pi | cytoplasm | 3.1.3.15 | SO2071 | -
HISTD: Histidinol dehydrogenase | h2o + histd + 2 nad -> 3 h + his-L + 2 nadh | cytoplasm | 1.1.1.23 | SO2073 | -
PRPPS: Phosphoribosylpyrophosphate synthetase | atp + r5p <-> amp + h + prpp | cytoplasm | 2.7.6.1 | SO3837 | -
ATPPRT: ATP phosphoribosyltransferase | atp + prpp -> ppi + prbatp | cytoplasm | 2.4.2.17 | SO2074 | -
PRATPP: Phosphoribosyl-ATP pyrophosphatase | h2o + prbatp -> h + ppi + prbamp | cytoplasm | 3.6.1.31 | SO2067 | -
PRAMPC: Phosphoribosyl-AMP cyclohydrolase | h2o + h + prbamp -> prfp | cytoplasm | 3.5.4.19 | SO2067 | -
URCN: Urocanase | h2o + urcan -> 4izp | cytoplasm | 4.2.1.49 | SO0097 | -
IZPN: Imidazolonepropionase | 4izp + h2o -> forglu | cytoplasm | 3.5.2, 3.5.2.7 | SO0095 | -
FGLU: Formimidoylglutamase | forglu + h2o -> frmd + glu-L | cytoplasm | 3.5.3.8 | SO4198 | -

Genes: SO2074, SO4198, SO2073, SO2071, SO2072, SO2068, SO2070, SO0095, SO2067, SO3837, SO0097